Pathway: Metabolic pathways - Methylomonas sp. EFPC3 (part 1 of 4)
KEGG pathway meec01100
Organism: Methylomonas sp. EFPC3 (Prokaryotes > Bacteria > other Gammaproteobacteria > Methylomonas)
The steps and any description are KEGG's general ones. This genome's genes are matched to them by orthology.
Only part of this genome's gene assignments is listed here.
Class: Pathway map

[Fatty acid biosynthesis, elongation (module M00083, complete in this genome)]
1) Acetyl-[acyl-carrier protein] + Malonyl-[acyl-carrier protein] <=> Acetoacetyl-[acp]. Acetyl-[acyl-carrier protein] + Malonyl-[acyl-carrier protein] <=> Acetoacetyl-[acp] + CO2 + Acyl-carrier protein (R04355, EC 2.3.1.179, 2.3.1.41). Catalysed by 3-oxoacyl-[acyl-carrier-protein] synthase I: fabB (PL263_04825); 3-oxoacyl-[acyl-carrier-protein] synthase II: fabF (PL263_09105).
2) Acetoacetyl-[acp] <=> (3R)-3-Hydroxybutanoyl-[acyl-carrier protein]. (3R)-3-Hydroxybutanoyl-[acyl-carrier protein] + NADP+ <=> Acetoacetyl-[acp] + NADPH + H+ (R04533, EC 1.1.1.100). Catalysed by 3-oxoacyl-[acyl-carrier protein] reductase: fabG (PL263_08645), fabG (PL263_19540).
3) (3R)-3-Hydroxybutanoyl-[acyl-carrier protein] <=> But-2-enoyl-[acyl-carrier protein]. (3R)-3-Hydroxybutanoyl-[acyl-carrier protein] <=> But-2-enoyl-[acyl-carrier protein] + H2O (R04428, EC 4.2.1.59). Catalysed by 3-hydroxyacyl-[acyl-carrier protein] dehydratase / trans-2-decenoyl-[acyl-carrier protein] isomerase: fabA (PL263_04830); 3-hydroxyacyl-[acyl-carrier-protein] dehydratase: fabZ (PL263_01280).
4) But-2-enoyl-[acyl-carrier protein] <=> Butyryl-[acp]. Reaction R04429 or R04430.
5) Butyryl-[acp] + Malonyl-[acyl-carrier protein] <=> 3-Oxohexanoyl-[acp]. Butyryl-[acp] + Malonyl-[acyl-carrier protein] <=> 3-Oxohexanoyl-[acp] + CO2 + Acyl-carrier protein (R04952, EC 2.3.1.179, 2.3.1.41). Catalysed by 3-oxoacyl-[acyl-carrier-protein] synthase I: fabB; 3-oxoacyl-[acyl-carrier-protein] synthase II: fabF.
6) 3-Oxohexanoyl-[acp] <=> (3R)-3-Hydroxyhexanoyl-[acyl-carrier protein]. (3R)-3-Hydroxyhexanoyl-[acyl-carrier protein] + NADP+ <=> 3-Oxohexanoyl-[acp] + NADPH + H+ (R04953, EC 1.1.1.100). Catalysed by 3-oxoacyl-[acyl-carrier protein] reductase: fabG.
7) (3R)-3-Hydroxyhexanoyl-[acyl-carrier protein] <=> trans-Hex-2-enoyl-[acp]. (3R)-3-Hydroxyhexanoyl-[acyl-carrier protein] <=> trans-Hex-2-enoyl-[acp] + H2O (R04954, EC 4.2.1.59). Catalysed by 3-hydroxyacyl-[acyl-carrier protein] dehydratase / trans-2-decenoyl-[acyl-carrier protein] isomerase: fabA; 3-hydroxyacyl-[acyl-carrier-protein] dehydratase: fabZ.
8) trans-Hex-2-enoyl-[acp] <=> Hexanoyl-[acp]. Reaction R04955 or R04956.
9) Hexanoyl-[acp] + Malonyl-[acyl-carrier protein] <=> 3-Oxooctanoyl-[acp]. Hexanoyl-[acp] + Malonyl-[acyl-carrier protein] <=> 3-Oxooctanoyl-[acp] + CO2 + Acyl-carrier protein (R04957, EC 2.3.1.179, 2.3.1.41). Catalysed by 3-oxoacyl-[acyl-carrier-protein] synthase I: fabB; 3-oxoacyl-[acyl-carrier-protein] synthase II: fabF.
10) 3-Oxooctanoyl-[acp] <=> (3R)-3-Hydroxyoctanoyl-[acyl-carrier protein]. (3R)-3-Hydroxyoctanoyl-[acyl-carrier protein] + NADP+ <=> 3-Oxooctanoyl-[acp] + NADPH + H+ (R04536, EC 1.1.1.100). Catalysed by 3-oxoacyl-[acyl-carrier protein] reductase: fabG.
11) (3R)-3-Hydroxyoctanoyl-[acyl-carrier protein] <=> trans-Oct-2-enoyl-[acp]. (3R)-3-Hydroxyoctanoyl-[acyl-carrier protein] <=> trans-Oct-2-enoyl-[acp] + H2O (R04537, EC 4.2.1.59). Catalysed by 3-hydroxyacyl-[acyl-carrier protein] dehydratase / trans-2-decenoyl-[acyl-carrier protein] isomerase: fabA; 3-hydroxyacyl-[acyl-carrier-protein] dehydratase: fabZ.
12) trans-Oct-2-enoyl-[acp] <=> Octanoyl-[acp]. Reaction R04958 or R04959.
13) Octanoyl-[acp] + Malonyl-[acyl-carrier protein] <=> 3-Oxodecanoyl-[acp]. Octanoyl-[acp] + Malonyl-[acyl-carrier protein] <=> 3-Oxodecanoyl-[acp] + CO2 + Acyl-carrier protein (R04960, EC 2.3.1.179, 2.3.1.41). Catalysed by 3-oxoacyl-[acyl-carrier-protein] synthase I: fabB; 3-oxoacyl-[acyl-carrier-protein] synthase II: fabF.
14) 3-Oxodecanoyl-[acp] <=> (3R)-3-Hydroxydecanoyl-[acyl-carrier protein]. (3R)-3-Hydroxydecanoyl-[acyl-carrier protein] + NADP+ <=> 3-Oxodecanoyl-[acp] + NADPH (R04534, EC 1.1.1.100). Catalysed by 3-oxoacyl-[acyl-carrier protein] reductase: fabG.
15) (3R)-3-Hydroxydecanoyl-[acyl-carrier protein] <=> trans-Dec-2-enoyl-[acp]. (3R)-3-Hydroxydecanoyl-[acyl-carrier protein] <=> trans-Dec-2-enoyl-[acp] + H2O (R04535, EC 4.2.1.59). Catalysed by 3-hydroxyacyl-[acyl-carrier protein] dehydratase / trans-2-decenoyl-[acyl-carrier protein] isomerase: fabA; 3-hydroxyacyl-[acyl-carrier-protein] dehydratase: fabZ.
16) trans-Dec-2-enoyl-[acp] <=> Decanoyl-[acp]. Reaction R04961 or R04962.
17) Decanoyl-[acp] + Malonyl-[acyl-carrier protein] <=> 3-Oxododecanoyl-[acp]. Decanoyl-[acp] + Malonyl-[acyl-carrier protein] <=> 3-Oxododecanoyl-[acp] + CO2 + Acyl-carrier protein (R04963, EC 2.3.1.179, 2.3.1.41). Catalysed by 3-oxoacyl-[acyl-carrier-protein] synthase I: fabB; 3-oxoacyl-[acyl-carrier-protein] synthase II: fabF.
18) 3-Oxododecanoyl-[acp] <=> (3R)-3-Hydroxydodecanoyl-[acyl-carrier protein]. (3R)-3-Hydroxydodecanoyl-[acyl-carrier protein] + NADP+ <=> 3-Oxododecanoyl-[acp] + NADPH + H+ (R04964, EC 1.1.1.100). Catalysed by 3-oxoacyl-[acyl-carrier protein] reductase: fabG.
19) (3R)-3-Hydroxydodecanoyl-[acyl-carrier protein] <=> trans-Dodec-2-enoyl-[acp]. (3R)-3-Hydroxydodecanoyl-[acyl-carrier protein] <=> trans-Dodec-2-enoyl-[acp] + H2O (R04965, EC 4.2.1.59). Catalysed by 3-hydroxyacyl-[acyl-carrier protein] dehydratase / trans-2-decenoyl-[acyl-carrier protein] isomerase: fabA; 3-hydroxyacyl-[acyl-carrier-protein] dehydratase: fabZ.
20) trans-Dodec-2-enoyl-[acp] <=> Dodecanoyl-[acyl-carrier protein]. Reaction R04724 or R04725.
21) Dodecanoyl-[acyl-carrier protein] + Malonyl-[acyl-carrier protein] <=> 3-Oxotetradecanoyl-[acp]. Dodecanoyl-[acyl-carrier protein] + Malonyl-[acyl-carrier protein] <=> 3-Oxotetradecanoyl-[acp] + CO2 + Acyl-carrier protein (R04726, EC 2.3.1.179, 2.3.1.41). Catalysed by 3-oxoacyl-[acyl-carrier-protein] synthase I: fabB; 3-oxoacyl-[acyl-carrier-protein] synthase II: fabF.
22) 3-Oxotetradecanoyl-[acp] <=> (3R)-3-Hydroxytetradecanoyl-[acyl-carrier protein]. (3R)-3-Hydroxytetradecanoyl-[acyl-carrier protein] + NADP+ <=> 3-Oxotetradecanoyl-[acp] + NADPH + H+ (R04566, EC 1.1.1.100). Catalysed by 3-oxoacyl-[acyl-carrier protein] reductase: fabG.
23) (3R)-3-Hydroxytetradecanoyl-[acyl-carrier protein] <=> trans-Tetradec-2-enoyl-[acp]. (3R)-3-Hydroxytetradecanoyl-[acyl-carrier protein] <=> trans-Tetradec-2-enoyl-[acp] + H2O (R04568, EC 4.2.1.59). Catalysed by 3-hydroxyacyl-[acyl-carrier protein] dehydratase / trans-2-decenoyl-[acyl-carrier protein] isomerase: fabA; 3-hydroxyacyl-[acyl-carrier-protein] dehydratase: fabZ.
24) trans-Tetradec-2-enoyl-[acp] <=> Tetradecanoyl-[acp]. Reaction R04966 or R04967.
25) Tetradecanoyl-[acp] + Malonyl-[acyl-carrier protein] <=> 3-Oxohexadecanoyl-[acp]. Tetradecanoyl-[acp] + Malonyl-[acyl-carrier protein] <=> 3-Oxohexadecanoyl-[acp] + CO2 + Acyl-carrier protein (R04968, EC 2.3.1.179, 2.3.1.41). Catalysed by 3-oxoacyl-[acyl-carrier-protein] synthase I: fabB; 3-oxoacyl-[acyl-carrier-protein] synthase II: fabF.
26) 3-Oxohexadecanoyl-[acp] <=> (3R)-3-Hydroxypalmitoyl-[acyl-carrier protein]. (3R)-3-Hydroxypalmitoyl-[acyl-carrier protein] + NADP+ <=> 3-Oxohexadecanoyl-[acp] + NADPH + H+ (R04543, EC 1.1.1.100). Catalysed by 3-oxoacyl-[acyl-carrier protein] reductase: fabG.
27) (3R)-3-Hydroxypalmitoyl-[acyl-carrier protein] <=> trans-Hexadec-2-enoyl-[acp]. (3R)-3-Hydroxypalmitoyl-[acyl-carrier protein] <=> trans-Hexadec-2-enoyl-[acp] + H2O (R04544, EC 4.2.1.59). Catalysed by 3-hydroxyacyl-[acyl-carrier protein] dehydratase / trans-2-decenoyl-[acyl-carrier protein] isomerase: fabA; 3-hydroxyacyl-[acyl-carrier-protein] dehydratase: fabZ.
28) trans-Hexadec-2-enoyl-[acp] <=> Hexadecanoyl-[acp]. Reaction R04969 or R04970.

[De novo purine biosynthesis, PRPP + glutamine => IMP (module M00048, complete in this genome)]
1) 5-Phospho-alpha-D-ribose 1-diphosphate + L-Glutamine <=> 5-Phosphoribosylamine. 5-Phosphoribosylamine + Diphosphate + L-Glutamate <=> L-Glutamine + 5-Phospho-alpha-D-ribose 1-diphosphate + H2O (R01072, EC 2.4.2.14). Catalysed by amidophosphoribosyltransferase: purF (PL263_04400).
2) 5-Phosphoribosylamine <=> 5'-Phosphoribosylglycinamide. ATP + 5-Phosphoribosylamine + Glycine <=> ADP + Orthophosphate + 5'-Phosphoribosylglycinamide (R04144, EC 6.3.4.13). Catalysed by phosphoribosylamine---glycine ligase: purD (PL263_01640).
3) 5'-Phosphoribosylglycinamide <=> 5'-Phosphoribosyl-N-formylglycinamide. Formate + ATP + 5'-Phosphoribosylglycinamide <=> ADP + Orthophosphate + 5'-Phosphoribosyl-N-formylglycinamide (R06974, EC 6.3.1.21). Catalysed by phosphoribosylglycinamide formyltransferase 2: purT (PL263_08600).
4) 5'-Phosphoribosyl-N-formylglycinamide <=> 2-(Formamido)-N1-(5'-phosphoribosyl)acetamidine. ATP + 5'-Phosphoribosyl-N-formylglycinamide + L-Glutamine + H2O <=> ADP + Orthophosphate + 2-(Formamido)-N1-(5'-phosphoribosyl)acetamidine + L-Glutamate (R04463, EC 6.3.5.3). Catalysed by phosphoribosylformylglycinamidine synthase: purL (PL263_05645).
5) 2-(Formamido)-N1-(5'-phosphoribosyl)acetamidine <=> Aminoimidazole ribotide. ATP + 2-(Formamido)-N1-(5'-phosphoribosyl)acetamidine <=> ADP + Orthophosphate + Aminoimidazole ribotide (R04208, EC 6.3.3.1). Catalysed by phosphoribosylformylglycinamidine cyclo-ligase: purM (PL263_07165).
6) Aminoimidazole ribotide <=> 5-Carboxyamino-1-(5-phospho-D-ribosyl)imidazole. ATP + Aminoimidazole ribotide + HCO3- <=> ADP + Orthophosphate + 5-Carboxyamino-1-(5-phospho-D-ribosyl)imidazole (R07404, EC 6.3.4.18). Catalysed by 5-(carboxyamino)imidazole ribonucleotide synthase: PL263_05550.
7) 5-Carboxyamino-1-(5-phospho-D-ribosyl)imidazole <=> 1-(5-Phospho-D-ribosyl)-5-amino-4-imidazolecarboxylate (R07405, EC 5.4.99.18). Catalysed by 5-(carboxyamino)imidazole ribonucleotide mutase: purE (PL263_05545).
8) 1-(5-Phospho-D-ribosyl)-5-amino-4-imidazolecarboxylate <=> 1-(5'-Phosphoribosyl)-5-amino-4-(N-succinocarboxamide)-imidazole. Reaction R04591.
9) 1-(5'-Phosphoribosyl)-5-amino-4-(N-succinocarboxamide)-imidazole <=> 1-(5'-Phosphoribosyl)-5-amino-4-imidazolecarboxamide. 1-(5'-Phosphoribosyl)-5-amino-4-(N-succinocarboxamide)-imidazole <=> Fumarate + 1-(5'-Phosphoribosyl)-5-amino-4-imidazolecarboxamide (R04559, EC 4.3.2.2). Catalysed by adenylosuccinate lyase: purB (PL263_06810).
10) 1-(5'-Phosphoribosyl)-5-amino-4-imidazolecarboxamide <=> 1-(5'-Phosphoribosyl)-5-formamido-4-imidazolecarboxamide. 10-Formyltetrahydrofolate + 1-(5'-Phosphoribosyl)-5-amino-4-imidazolecarboxamide <=> Tetrahydrofolate + 1-(5'-Phosphoribosyl)-5-formamido-4-imidazolecarboxamide (R04560, EC 2.1.2.3). Catalysed by phosphoribosylaminoimidazolecarboxamide formyltransferase / IMP cyclohydrolase: purH (PL263_01645).
11) 1-(5'-Phosphoribosyl)-5-formamido-4-imidazolecarboxamide <=> IMP. IMP + H2O <=> 1-(5'-Phosphoribosyl)-5-formamido-4-imidazolecarboxamide (R01127, EC 3.5.4.10). Catalysed by phosphoribosylaminoimidazolecarboxamide formyltransferase / IMP cyclohydrolase: purH.

[Heme biosynthesis, plants and bacteria, glutamate => heme (module M00121, complete in this genome)]
1) L-Glutamate <=> L-Glutamyl-tRNA(Glu). tRNA(Glu) + L-Glutamate + ATP <=> L-Glutamyl-tRNA(Glu) + Diphosphate + AMP (R05578, EC 6.1.1.17). Catalysed by glutamyl-tRNA synthetase: gltX (PL263_01320).
2) L-Glutamyl-tRNA(Glu) <=> (S)-4-Amino-5-oxopentanoate. L-Glutamyl-tRNA(Glu) + NADPH + H+ <=> (S)-4-Amino-5-oxopentanoate + tRNA(Glu) + NADP+ (R04109, EC 1.2.1.70). Catalysed by glutamyl-tRNA reductase: hemA (PL263_11110).
3) (S)-4-Amino-5-oxopentanoate <=> 5-Aminolevulinate. 5-Aminolevulinate <=> (S)-4-Amino-5-oxopentanoate (R02272, EC 5.4.3.8). Catalysed by glutamate-1-semialdehyde 2,1-aminomutase: PL263_01065.
4) 5-Aminolevulinate <=> Porphobilinogen. 2 5-Aminolevulinate <=> Porphobilinogen + 2 H2O (R00036, EC 4.2.1.24). Catalysed by porphobilinogen synthase: hemB (PL263_12150).
5) Porphobilinogen <=> Hydroxymethylbilane. 4 Porphobilinogen + H2O <=> Hydroxymethylbilane + 4 Ammonia (R00084, EC 2.5.1.61). Catalysed by hydroxymethylbilane synthase: hemC (PL263_12215).
6) Hydroxymethylbilane <=> Uroporphyrinogen III. Reaction R03165.
7) Uroporphyrinogen III <=> Coproporphyrinogen III. Uroporphyrinogen III <=> Coproporphyrinogen III + 4 CO2 (R03197, EC 4.1.1.37). Catalysed by uroporphyrinogen decarboxylase: hemE (PL263_15695).
8) Coproporphyrinogen III <=> Protoporphyrinogen IX. Coproporphyrinogen III + Oxygen <=> Protoporphyrinogen IX + 2 CO2 + 2 H2O (R03220, EC 1.3.3.3). Catalysed by coproporphyrinogen III oxidase: hemF (PL263_16975). Alternatively: Coproporphyrinogen III + 2 S-Adenosyl-L-methionine <=> Protoporphyrinogen IX + 2 CO2 + 2 L-Methionine + 2 5'-Deoxyadenosine (R06895, EC 1.3.98.3). Catalysed by oxygen-independent coproporphyrinogen III oxidase: hemN (PL263_05495).
9) Protoporphyrinogen IX <=> Protoporphyrin. Protoporphyrinogen IX + 3 Acceptor <=> Protoporphyrin + 3 Reduced acceptor (R12605, EC 1.3.99.-). Catalysed by protoporphyrinogen IX oxidase: hemJ (PL263_08215).
10) Protoporphyrin <=> Heme. Protoporphyrin + Fe2+ <=> Heme + 2 H+ (R00310, EC 4.98.1.1). Catalysed by protoporphyrin/coproporphyrin ferrochelatase: hemH (PL263_08590).

[Valine/isoleucine biosynthesis, pyruvate => valine / 2-oxobutanoate => isoleucine (module M00019, complete in this genome)]
1) Pyruvate <=> (S)-2-Acetolactate. (S)-2-Acetolactate + CO2 <=> 2 Pyruvate (R00226, EC 2.2.1.6). Catalysed by acetolactate synthase I/II/III large subunit: PL263_09395; acetolactate synthase I/III small subunit: ilvN (PL263_09400).
2) (S)-2-Acetolactate <=> 3-Hydroxy-3-methyl-2-oxobutanoic acid (R05071, EC 1.1.1.86). Catalysed by ketol-acid reductoisomerase: ilvC (PL263_09405).
3) 3-Hydroxy-3-methyl-2-oxobutanoic acid => (R)-2,3-Dihydroxy-3-methylbutanoate. (R)-2,3-Dihydroxy-3-methylbutanoate + NADP+ <=> 3-Hydroxy-3-methyl-2-oxobutanoic acid + NADPH + H+ (R04440, EC 1.1.1.86). Catalysed by ketol-acid reductoisomerase: ilvC.
- Alternative to steps 2-3: (S)-2-Acetolactate => (R)-2,3-Dihydroxy-3-methylbutanoate. (R)-2,3-Dihydroxy-3-methylbutanoate + NADP+ <=> (S)-2-Acetolactate + NADPH + H+ (R04439, EC 1.1.1.86). Catalysed by ketol-acid reductoisomerase: ilvC.
4) (R)-2,3-Dihydroxy-3-methylbutanoate <=> 3-Methyl-2-oxobutanoic acid. (R)-2,3-Dihydroxy-3-methylbutanoate <=> 3-Methyl-2-oxobutanoic acid + H2O (R04441, EC 4.2.1.9). Catalysed by dihydroxy-acid dehydratase: ilvD (PL263_02675).
5) 3-Methyl-2-oxobutanoic acid <=> L-Valine. Reaction R01214.
6) New starting compound: 2-Oxobutanoate <=> (S)-2-Aceto-2-hydroxybutanoate. Pyruvate + 2-Oxobutanoate <=> (S)-2-Aceto-2-hydroxybutanoate + CO2 (R08648, EC 2.2.1.6). Catalysed by acetolactate synthase I/II/III large subunit: PL263_09395; acetolactate synthase I/III small subunit: ilvN.
7) (S)-2-Aceto-2-hydroxybutanoate <=> (R)-3-Hydroxy-3-methyl-2-oxopentanoate (R05069, EC 1.1.1.86). Catalysed by ketol-acid reductoisomerase: ilvC.
8) (R)-3-Hydroxy-3-methyl-2-oxopentanoate => (R)-2,3-Dihydroxy-3-methylpentanoate. (R)-2,3-Dihydroxy-3-methylpentanoate + NADP+ <=> (R)-3-Hydroxy-3-methyl-2-oxopentanoate + NADPH + H+ (R05068, EC 1.1.1.86). Catalysed by ketol-acid reductoisomerase: ilvC.
9) (R)-2,3-Dihydroxy-3-methylpentanoate <=> (S)-3-Methyl-2-oxopentanoic acid. (R)-2,3-Dihydroxy-3-methylpentanoate <=> (S)-3-Methyl-2-oxopentanoic acid + H2O (R05070, EC 4.2.1.9). Catalysed by dihydroxy-acid dehydratase: ilvD.
10) (S)-3-Methyl-2-oxopentanoic acid <=> L-Isoleucine. Reaction R02199.

[Lysine biosynthesis, succinyl-DAP pathway, aspartate => lysine (module M00016, complete in this genome)]
1) L-Aspartate <=> 4-Phospho-L-aspartate. Reaction R00480.
2) 4-Phospho-L-aspartate <=> L-Aspartate 4-semialdehyde. Reaction R02291.
3) L-Aspartate 4-semialdehyde <=> (2S,4S)-4-Hydroxy-2,3,4,5-tetrahydrodipicolinate. L-Aspartate 4-semialdehyde + Pyruvate <=> (2S,4S)-4-Hydroxy-2,3,4,5-tetrahydrodipicolinate + H2O (R10147, EC 4.3.3.7). Catalysed by 4-hydroxy-tetrahydrodipicolinate synthase: dapA (PL263_05655).
4) (2S,4S)-4-Hydroxy-2,3,4,5-tetrahydrodipicolinate <=> 2,3,4,5-Tetrahydrodipicolinate. 2,3,4,5-Tetrahydrodipicolinate + NAD+ + H2O <=> (2S,4S)-4-Hydroxy-2,3,4,5-tetrahydrodipicolinate + NADH + H+ (R04198, EC 1.17.1.8). Catalysed by 4-hydroxy-tetrahydrodipicolinate reductase: dapB (PL263_06975). Alternatively: 2,3,4,5-Tetrahydrodipicolinate + NADP+ + H2O <=> (2S,4S)-4-Hydroxy-2,3,4,5-tetrahydrodipicolinate + NADPH + H+ (R04199, EC 1.17.1.8). Catalysed by 4-hydroxy-tetrahydrodipicolinate reductase: dapB.
5) 2,3,4,5-Tetrahydrodipicolinate <=> N-Succinyl-2-L-amino-6-oxoheptanedioate. Succinyl-CoA + 2,3,4,5-Tetrahydrodipicolinate + H2O <=> CoA + N-Succinyl-2-L-amino-6-oxoheptanedioate (R04365, EC 2.3.1.117). Catalysed by 2,3,4,5-tetrahydropyridine-2,6-dicarboxylate N-succinyltransferase: dapD (PL263_11640).
6) N-Succinyl-2-L-amino-6-oxoheptanedioate <=> N-Succinyl-LL-2,6-diaminoheptanedioate. N-Succinyl-LL-2,6-diaminoheptanedioate + 2-Oxoglutarate <=> N-Succinyl-2-L-amino-6-oxoheptanedioate + L-Glutamate (R04475, EC 2.6.1.17). Catalysed by acetylornithine/N-succinyldiaminopimelate aminotransferase: PL263_02690; N-succinyldiaminopimelate aminotransferase: dapC (PL263_11645).
7) N-Succinyl-LL-2,6-diaminoheptanedioate <=> LL-2,6-Diaminoheptanedioate. N-Succinyl-LL-2,6-diaminoheptanedioate + H2O <=> Succinate + LL-2,6-Diaminoheptanedioate (R02734, EC 3.5.1.18). Catalysed by succinyl-diaminopimelate desuccinylase: dapE (PL263_11600).
8) LL-2,6-Diaminoheptanedioate <=> meso-2,6-Diaminoheptanedioate (R02735, EC 5.1.1.7). Catalysed by diaminopimelate epimerase: dapF (PL263_13020).
9) meso-2,6-Diaminoheptanedioate <=> L-Lysine. meso-2,6-Diaminoheptanedioate <=> L-Lysine + CO2 (R00451, EC 4.1.1.20). Catalysed by diaminopimelate decarboxylase: lysA (PL263_13025).

[Shikimate pathway, phosphoenolpyruvate + erythrose-4P => chorismate (module M00022, complete in this genome)]
1) Phosphoenolpyruvate + D-Erythrose 4-phosphate <=> 2-Dehydro-3-deoxy-D-arabino-heptonate 7-phosphate. Phosphoenolpyruvate + D-Erythrose 4-phosphate + H2O <=> 2-Dehydro-3-deoxy-D-arabino-heptonate 7-phosphate + Orthophosphate (R01826, EC 2.5.1.54). Catalysed by 3-deoxy-7-phosphoheptulonate synthase: aroG (PL263_15475).
2) 2-Dehydro-3-deoxy-D-arabino-heptonate 7-phosphate <=> 3-Dehydroquinate. 2-Dehydro-3-deoxy-D-arabino-heptonate 7-phosphate <=> 3-Dehydroquinate + Orthophosphate (R03083, EC 4.2.3.4). Catalysed by 3-dehydroquinate synthase: aroB (PL263_15705).
3) 3-Dehydroquinate <=> 3-Dehydroshikimate. 3-Dehydroquinate <=> 3-Dehydroshikimate + H2O (R03084, EC 4.2.1.10). Catalysed by 3-dehydroquinate dehydratase II: aroQ (PL263_08505).
4) 3-Dehydroshikimate <=> Shikimate. Shikimate + NADP+ <=> 3-Dehydroshikimate + NADPH + H+ (R02413, EC 1.1.1.25). Catalysed by shikimate dehydrogenase: aroE (PL263_12155).
5) Shikimate <=> Shikimate 3-phosphate. ATP + Shikimate <=> ADP + Shikimate 3-phosphate (R02412, EC 2.7.1.71). Catalysed by shikimate kinase: aroK (PL263_15710).
6) Shikimate 3-phosphate <=> 5-O-(1-Carboxyvinyl)-3-phosphoshikimate. Phosphoenolpyruvate + Shikimate 3-phosphate <=> Orthophosphate + 5-O-(1-Carboxyvinyl)-3-phosphoshikimate (R03460, EC 2.5.1.19). Catalysed by 3-phosphoshikimate 1-carboxyvinyltransferase: aroA (PL263_05580).
7) 5-O-(1-Carboxyvinyl)-3-phosphoshikimate <=> Chorismate. 5-O-(1-Carboxyvinyl)-3-phosphoshikimate <=> Chorismate + Orthophosphate (R01714, EC 4.2.3.5). Catalysed by chorismate synthase: aroC (PL263_04290).

[Histidine biosynthesis, PRPP => histidine (module M00026, complete in this genome)]
1) 5-Phospho-alpha-D-ribose 1-diphosphate <=> 1-(5-Phospho-D-ribosyl)-ATP. 1-(5-Phospho-D-ribosyl)-ATP + Diphosphate <=> ATP + 5-Phospho-alpha-D-ribose 1-diphosphate (R01071, EC 2.4.2.17). Catalysed by ATP phosphoribosyltransferase: hisG (PL263_16695); ATP phosphoribosyltransferase regulatory subunit: PL263_02495.
2) 1-(5-Phospho-D-ribosyl)-ATP <=> Phosphoribosyl-AMP. Reaction R04035.
3) Phosphoribosyl-AMP <=> 5-(5-Phospho-D-ribosylaminoformimino)-1-(5-phosphoribosyl)-imidazole-4-carboxamide. Phosphoribosyl-AMP + H2O <=> 5-(5-Phospho-D-ribosylaminoformimino)-1-(5-phosphoribosyl)-imidazole-4-carboxamide (R04037, EC 3.5.4.19). Catalysed by phosphoribosyl-AMP cyclohydrolase: hisI (PL263_15315).
4) 5-(5-Phospho-D-ribosylaminoformimino)-1-(5-phosphoribosyl)-imidazole-4-carboxamide <=> N-(5'-Phospho-D-1'-ribulosylformimino)-5-amino-1-(5''-phospho-D-ribosyl)-4-imidazolecarboxamide. Reaction R04640.
5) N-(5'-Phospho-D-1'-ribulosylformimino)-5-amino-1-(5''-phospho-D-ribosyl)-4-imidazolecarboxamide <=> D-erythro-1-(Imidazol-4-yl)glycerol 3-phosphate. N-(5'-Phospho-D-1'-ribulosylformimino)-5-amino-1-(5''-phospho-D-ribosyl)-4-imidazolecarboxamide + L-Glutamine <=> D-erythro-1-(Imidazol-4-yl)glycerol 3-phosphate + 1-(5'-Phosphoribosyl)-5-amino-4-imidazolecarboxamide + L-Glutamate (R04558, EC 4.3.2.10). Catalysed by imidazole glycerol-phosphate synthase subunit HisF: hisF (PL263_15310); imidazole glycerol-phosphate synthase subunit HisH: hisH (PL263_15300).
6) D-erythro-1-(Imidazol-4-yl)glycerol 3-phosphate <=> 3-(Imidazol-4-yl)-2-oxopropyl phosphate. D-erythro-1-(Imidazol-4-yl)glycerol 3-phosphate <=> 3-(Imidazol-4-yl)-2-oxopropyl phosphate + H2O (R03457, EC 4.2.1.19). Catalysed by imidazoleglycerol-phosphate dehydratase: hisB (PL263_15295).
7) 3-(Imidazol-4-yl)-2-oxopropyl phosphate <=> L-Histidinol phosphate. L-Histidinol phosphate + 2-Oxoglutarate <=> 3-(Imidazol-4-yl)-2-oxopropyl phosphate + L-Glutamate (R03243, EC 2.6.1.9). Catalysed by histidinol-phosphate aminotransferase: hisC (PL263_05590), hisC (PL263_15960).
8) L-Histidinol phosphate <=> L-Histidinol. Reaction R03013.
9) L-Histidinol <=> L-Histidinal. L-Histidinol + NAD+ <=> L-Histidinal + NADH + H+ (R03012, EC 1.1.1.23). Catalysed by histidinol dehydrogenase: hisD (PL263_16690).
10) L-Histidinal <=> L-Histidine. L-Histidinal + H2O + NAD+ <=> L-Histidine + NADH + H+ (R01163, EC 1.1.1.23). Catalysed by histidinol dehydrogenase: hisD.

[Cobalamin biosynthesis, cobyrinate a,c-diamide => cobalamin (module M00122, complete in this genome)]
1) Cob(II)yrinate a,c diamide <=> Adenosyl cobyrinate a,c diamide. 2 ATP + 2 Cob(II)yrinate a,c diamide + [Reduced NADPH---hemoprotein reductase] <=> 2 Triphosphate + 2 Adenosyl cobyrinate a,c diamide + [Oxidized NADPH---hemoprotein reductase] (R12184, EC 2.5.1.17). Catalysed by cob(I)alamin adenosyltransferase: cobO (PL263_00160).
2) Adenosyl cobyrinate a,c diamide <=> Adenosyl cobyrinate hexaamide. Reaction R05225.
3) Adenosyl cobyrinate hexaamide <=> Adenosyl cobinamide. ATP + Adenosyl cobyrinate hexaamide + (R)-1-Aminopropan-2-ol <=> ADP + Orthophosphate + Adenosyl cobinamide (R07302, EC 6.3.1.10). Catalysed by cobalamin biosynthesis protein CobC: cobD (PL263_15460); adenosylcobinamide-phosphate synthase: cbiB (PL263_15455).
4) Adenosyl cobinamide <=> Adenosyl cobinamide phosphate. Adenosyl cobinamide + ATP <=> Adenosyl cobinamide phosphate + ADP (R05221, EC 2.7.1.156). Catalysed by adenosylcobinamide kinase / adenosylcobinamide-phosphate guanylyltransferase: cobU (PL263_13660). Alternatively: Adenosyl cobinamide + GTP <=> Adenosyl cobinamide phosphate + GDP (R06558, EC 2.7.1.156). Catalysed by adenosylcobinamide kinase / adenosylcobinamide-phosphate guanylyltransferase: cobU.
- Alternative to steps 3-4: Adenosyl cobyrinate hexaamide <=> Adenosyl cobinamide phosphate. Adenosyl cobyrinate hexaamide + D-1-Aminopropan-2-ol O-phosphate + ATP <=> Adenosyl cobinamide phosphate + ADP + Orthophosphate (R06529, EC 6.3.1.10). Catalysed by cobalamin biosynthesis protein CobC: cobD; adenosylcobinamide-phosphate synthase: cbiB.
5) Adenosyl cobinamide phosphate <=> Adenosine-GDP-cobinamide. Adenosyl cobinamide phosphate + GTP <=> Adenosine-GDP-cobinamide + Diphosphate (R05222, EC 2.7.7.62). Catalysed by adenosylcobinamide kinase / adenosylcobinamide-phosphate guanylyltransferase: cobU.
6) New starting compound: Dimethylbenzimidazole <=> N1-(5-Phospho-alpha-D-ribosyl)-5,6-dimethylbenzimidazole. Nicotinate D-ribonucleotide + Dimethylbenzimidazole <=> Nicotinate + N1-(5-Phospho-alpha-D-ribosyl)-5,6-dimethylbenzimidazole + H+ (R04148, EC 2.4.2.21). Catalysed by nicotinate-nucleotide--dimethylbenzimidazole phosphoribosyltransferase: cobT (PL263_13655).
7) N1-(5-Phospho-alpha-D-ribosyl)-5,6-dimethylbenzimidazole <=> alpha-Ribazole. Reaction R04594.
8) Adenosine-GDP-cobinamide + alpha-Ribazole <=> Cobamide coenzyme. Reaction R05223.

[UDP-MurNAc biosynthesis, Fru-6P => UDP-MurNAc (module M00995, complete in this genome)]
1) D-Fructose 6-phosphate <=> D-Glucosamine 6-phosphate. L-Glutamine + D-Fructose 6-phosphate <=> L-Glutamate + D-Glucosamine 6-phosphate (R00768, EC 2.6.1.16). Catalysed by glutamine---fructose-6-phosphate transaminase (isomerizing): glmS (PL263_14065).
2) D-Glucosamine 6-phosphate <=> alpha-D-Glucosamine 1-phosphate. alpha-D-Glucosamine 1-phosphate <=> D-Glucosamine 6-phosphate (R02060, EC 5.4.2.10). Catalysed by phosphoglucosamine mutase: glmM (PL263_19280).
3) alpha-D-Glucosamine 1-phosphate <=> N-Acetyl-alpha-D-glucosamine 1-phosphate. Acetyl-CoA + alpha-D-Glucosamine 1-phosphate <=> CoA + N-Acetyl-alpha-D-glucosamine 1-phosphate (R05332, EC 2.3.1.157). Catalysed by bifunctional UDP-N-acetylglucosamine pyrophosphorylase / glucosamine-1-phosphate N-acetyltransferase: glmU (PL263_14070).
4) N-Acetyl-alpha-D-glucosamine 1-phosphate <=> UDP-N-acetyl-alpha-D-glucosamine. UTP + N-Acetyl-alpha-D-glucosamine 1-phosphate <=> Diphosphate + UDP-N-acetyl-alpha-D-glucosamine (R00416, EC 2.7.7.23). Catalysed by bifunctional UDP-N-acetylglucosamine pyrophosphorylase / glucosamine-1-phosphate N-acetyltransferase: glmU.
5) UDP-N-acetyl-alpha-D-glucosamine <=> UDP-N-acetyl-3-(1-carboxyvinyl)-D-glucosamine. Phosphoenolpyruvate + UDP-N-acetyl-alpha-D-glucosamine <=> UDP-N-acetyl-3-(1-carboxyvinyl)-D-glucosamine + Orthophosphate (R00660, EC 2.5.1.7). Catalysed by UDP-N-acetylglucosamine 1-carboxyvinyltransferase: murA (PL263_16700).
6) UDP-N-acetyl-3-(1-carboxyvinyl)-D-glucosamine <=> UDP-N-acetylmuramate. UDP-N-acetylmuramate + NAD+ <=> UDP-N-acetyl-3-(1-carboxyvinyl)-D-glucosamine + NADH + H+ (R03191, EC 1.3.1.98). Catalysed by UDP-N-acetylmuramate dehydrogenase: murB (PL263_13170). Alternatively: UDP-N-acetylmuramate + NADP+ <=> UDP-N-acetyl-3-(1-carboxyvinyl)-D-glucosamine + NADPH + H+ (R03192, EC 1.3.1.98). Catalysed by UDP-N-acetylmuramate dehydrogenase: murB.

[PreQ1 biosynthesis, GTP => 7-Aminomethyl-7-deazaguanine (module M00988, complete in this genome)]
1) GTP <=> Formamidopyrimidine nucleoside triphosphate. GTP + H2O <=> Formamidopyrimidine nucleoside triphosphate (R00428, EC 3.5.4.16). Catalysed by GTP cyclohydrolase IA: folE (PL263_08585); GTP cyclohydrolase IB: folE2 (PL263_00385).
2) Formamidopyrimidine nucleoside triphosphate <=> 2,5-Diaminopyrimidine nucleoside triphosphate. Formamidopyrimidine nucleoside triphosphate + H2O <=> 2,5-Diaminopyrimidine nucleoside triphosphate + Formate (R05046, EC 3.5.4.16). Catalysed by GTP cyclohydrolase IA: folE; GTP cyclohydrolase IB: folE2.
3) 2,5-Diaminopyrimidine nucleoside triphosphate <=> 2,5-Diamino-6-(5'-triphosphoryl-3',4'-trihydroxy-2'-oxopentyl)-amino-4-oxopyrimidine (R05048, EC 3.5.4.16). Catalysed by GTP cyclohydrolase IA: folE; GTP cyclohydrolase IB: folE2.
4) 2,5-Diamino-6-(5'-triphosphoryl-3',4'-trihydroxy-2'-oxopentyl)-amino-4-oxopyrimidine <=> 7,8-Dihydroneopterin 3'-triphosphate. 7,8-Dihydroneopterin 3'-triphosphate + H2O <=> 2,5-Diamino-6-(5'-triphosphoryl-3',4'-trihydroxy-2'-oxopentyl)-amino-4-oxopyrimidine (R04639, EC 3.5.4.16). Catalysed by GTP cyclohydrolase IA: folE; GTP cyclohydrolase IB: folE2.
5) 7,8-Dihydroneopterin 3'-triphosphate <=> 6-Carboxy-5,6,7,8-tetrahydropterin. Reaction R09959.
6) 6-Carboxy-5,6,7,8-tetrahydropterin <=> 7-Carboxy-7-carbaguanine. 6-Carboxy-5,6,7,8-tetrahydropterin <=> 7-Carboxy-7-carbaguanine + Ammonia (R10002, EC 4.3.99.3). Catalysed by 7-carboxy-7-deazaguanine synthase: queE (PL263_18215).
7) 7-Carboxy-7-carbaguanine <=> 7-Cyano-7-carbaguanine. 2 ATP + Ammonia + 7-Carboxy-7-carbaguanine <=> 2 AMP + 2 Diphosphate + 7-Cyano-7-carbaguanine (R09978, EC 6.3.4.20). Catalysed by 7-cyano-7-deazaguanine synthase: queC (PL263_18220).
8) 7-Cyano-7-carbaguanine <=> 7-Aminomethyl-7-carbaguanine. 7-Aminomethyl-7-carbaguanine + 2 NADP+ <=> 7-Cyano-7-carbaguanine + 2 NADPH + 2 H+ (R07605, EC 1.7.1.13). Catalysed by 7-cyano-7-deazaguanine reductase: queF (PL263_08355).

[Ornithine biosynthesis, glutamate => ornithine (module M00028, complete in this genome)]
1) L-Glutamate <=> N-Acetyl-L-glutamate. Acetyl-CoA + L-Glutamate <=> CoA + N-Acetyl-L-glutamate (R00259, EC 2.3.1.1). Catalysed by glutamate N-acetyltransferase / amino-acid N-acetyltransferase: argJ (PL263_15885); amino-acid N-acetyltransferase: argA (PL263_02655).
2) N-Acetyl-L-glutamate <=> N-Acetyl-L-glutamate 5-phosphate. ATP + N-Acetyl-L-glutamate <=> ADP + N-Acetyl-L-glutamate 5-phosphate (R02649, EC 2.7.2.8). Catalysed by acetylglutamate kinase: argB (PL263_11565).
3) N-Acetyl-L-glutamate 5-phosphate <=> N-Acetyl-L-glutamate 5-semialdehyde. N-Acetyl-L-glutamate 5-semialdehyde + Orthophosphate + NADP+ <=> N-Acetyl-L-glutamate 5-phosphate + NADPH + H+ (R03443, EC 1.2.1.38). Catalysed by N-acetyl-gamma-glutamyl-phosphate reductase: argC (PL263_02515).
4) N-Acetyl-L-glutamate 5-semialdehyde <=> N-Acetylornithine. N-Acetylornithine + 2-Oxoglutarate <=> N-Acetyl-L-glutamate 5-semialdehyde + L-Glutamate (R02283, EC 2.6.1.11). Catalysed by acetylornithine/N-succinyldiaminopimelate aminotransferase: PL263_02690.
5) N-Acetylornithine <=> L-Ornithine. N-Acetylornithine + L-Glutamate <=> L-Ornithine + N-Acetyl-L-glutamate (R02282, EC 2.3.1.35). Catalysed by glutamate N-acetyltransferase / amino-acid N-acetyltransferase: argJ.

[Guanine ribonucleotide biosynthesis, IMP => GDP,GTP (module M00050, complete in this genome)]
1) IMP <=> Xanthosine 5'-phosphate. IMP + NAD+ + H2O <=> Xanthosine 5'-phosphate + NADH + H+ (R01130, EC 1.1.1.205). Catalysed by IMP dehydrogenase: guaB (PL263_16030).
2) Xanthosine 5'-phosphate <=> GMP. ATP + Xanthosine 5'-phosphate + Ammonia <=> AMP + Diphosphate + GMP (R01230, EC 6.3.5.2). Catalysed by GMP synthase (glutamine-hydrolysing): guaA (PL263_16040). Alternatively: ATP + Xanthosine 5'-phosphate + L-Glutamine + H2O <=> AMP + Diphosphate + GMP + L-Glutamate (R01231, EC 6.3.5.2). Catalysed by GMP synthase (glutamine-hydrolysing): guaA.
3) GMP <=> GDP. ATP + GMP <=> ADP + GDP (R00332, EC 2.7.4.8). Catalysed by guanylate kinase: gmk (PL263_14010).
4) GDP <=> GTP. ATP + GDP <=> ADP + GTP (R00330, EC 2.7.4.6). Catalysed by nucleoside-diphosphate kinase: ndk (PL263_08380).

[ADP-LDmanHep biosynthesis, sedoheptulose-7P => ADP-LDmanHep (module M00064, complete in this genome)]
1) Sedoheptulose 7-phosphate <=> D-glycero-beta-D-manno-Heptose 7-phosphate (R05645, EC 5.3.1.28). Catalysed by D-sedoheptulose 7-phosphate isomerase: PL263_16095.
2) D-glycero-beta-D-manno-Heptose 7-phosphate <=> D-glycero-beta-D-manno-Heptose 1,7-bisphosphate. ATP + D-glycero-beta-D-manno-Heptose 7-phosphate <=> ADP + D-glycero-beta-D-manno-Heptose 1,7-bisphosphate (R05646, EC 2.7.1.167). Catalysed by D-beta-D-heptose 7-phosphate kinase / D-beta-D-heptose 1-phosphate adenosyltransferase: hldE (PL263_14255).
3) D-glycero-beta-D-manno-Heptose 1,7-bisphosphate <=> D-glycero-beta-D-manno-Heptose 1-phosphate. D-glycero-beta-D-manno-Heptose 1,7-bisphosphate + H2O <=> D-glycero-beta-D-manno-Heptose 1-phosphate + Orthophosphate (R05647, EC 3.1.3.82). Catalysed by D-glycero-D-manno-heptose 1,7-bisphosphate phosphatase: gmhB (PL263_15220).
4) D-glycero-beta-D-manno-Heptose 1-phosphate <=> ADP-D-glycero-beta-D-manno-heptose. ATP + D-glycero-beta-D-manno-Heptose 1-phosphate <=> Diphosphate + ADP-D-glycero-beta-D-manno-heptose (R05644, EC 2.7.7.70). Catalysed by D-beta-D-heptose 7-phosphate kinase / D-beta-D-heptose 1-phosphate adenosyltransferase: hldE.
5) ADP-D-glycero-beta-D-manno-heptose <=> ADP-L-glycero-beta-D-manno-heptose (R05176, EC 5.1.3.20). Catalysed by ADP-L-glycero-D-manno-heptose 6-epimerase: rfaD (PL263_02595).

[CMP-KDO biosynthesis, ribulose-5P => CMP-KDO (module M00063, complete in this genome)]
1) D-Ribulose 5-phosphate <=> D-Arabinose 5-phosphate. D-Arabinose 5-phosphate <=> D-Ribulose 5-phosphate (R01530, EC 5.3.1.13). Catalysed by arabinose-5-phosphate isomerase: PL263_16725.
2) D-Arabinose 5-phosphate <=> 3-Deoxy-D-manno-octulosonate 8-phosphate. 3-Deoxy-D-manno-octulosonate 8-phosphate + Orthophosphate <=> Phosphoenolpyruvate + D-Arabinose 5-phosphate + H2O (R03254, EC 2.5.1.55). Catalysed by 2-dehydro-3-deoxyphosphooctonate aldolase (KDO 8-P synthase): kdsA (PL263_10000).
3) 3-Deoxy-D-manno-octulosonate 8-phosphate <=> 3-Deoxy-D-manno-octulosonate. 3-Deoxy-D-manno-octulosonate 8-phosphate + H2O <=> 3-Deoxy-D-manno-octulosonate + Orthophosphate (R03350, EC 3.1.3.45). Catalysed by 3-deoxy-D-manno-octulosonate 8-phosphate phosphatase (KDO 8-P phosphatase): kdsC (PL263_16730).
4) 3-Deoxy-D-manno-octulosonate <=> CMP-3-deoxy-D-manno-octulosonate. CTP + 3-Deoxy-D-manno-octulosonate <=> Diphosphate + CMP-3-deoxy-D-manno-octulosonate (R03351, EC 2.7.7.38). Catalysed by 3-deoxy-manno-octulosonate cytidylyltransferase (CMP-KDO synthetase): kdsB (PL263_04320).

[Glycolysis, core module involving three-carbon compounds (module M00002, complete in this genome)]
1) Glycerone phosphate <=> D-Glyceraldehyde 3-phosphate. D-Glyceraldehyde 3-phosphate <=> Glycerone phosphate (R01015, EC 5.3.1.1). Catalysed by triosephosphate isomerase (TIM): tpiA (PL263_19285).
2) D-Glyceraldehyde 3-phosphate <=> 3-Phospho-D-glyceroyl phosphate. Reaction R01061 or R01063.
3) 3-Phospho-D-glyceroyl phosphate <=> 3-Phospho-D-glycerate. Reaction R01512.
4) 3-Phospho-D-glycerate <=> 2-Phospho-D-glycerate. 2-Phospho-D-glycerate <=> 3-Phospho-D-glycerate (R01518, EC 5.4.2.12). Catalysed by 2,3-bisphosphoglycerate-independent phosphoglycerate mutase: gpmI (PL263_05855).
